Fatty Acid Biosynthesis (SMP0426521)

Organism: Bacteroides intestinalis
Category: Metabolite Pathway / Metabolic
Propagated by homology from SMP0000919

Summary
The fatty acid biosynthesis starts from acetyl-CoA reacting either with a holo-[acp] through a 3-oxoacyl-[acp] synthase 3 resulting in an acetyl-[acp] or react with hydrogen carbonate through an ATP driven acetyl-CoA carboxylase resulting in a malonyl-CoA. Malonyl-CoA reacts with a holo-acp] through a malonyl-CoA-ACP transacylase resulting in a malonyl-[acp]. This compound can react with a KASI protein resulting in an acetyl-[acp]. A malonyl-[acp] can also react with an acetyl-[acp] through KASI and KASII or with acetyl-CoA through a beta-ketoacyl-ACP synthase to produce an acetoacetyl-[acp]. An acetoacetyl-[acp] is also known as a 3-oxoacyl-[acp]. A 3-oxoacyl-[acp] is reduced through a NDPH mediated 3-oxoacyl-[acp] reductase resulting in a (3R)-3-hydroxyacyl-[acp] (R3 hydroxydecanoyl-[acp]) which can either join the fatty acid metabolism, be dehydrated by an 3R-hydroxymyristoyl-[acp] dehydratase to produce a trans-2-enoyl-[acp] or be dehydrated by a hydroxydecanoyl-[acp] to produce a trans-delta2 decenoyl-[acp]. Trans-2-enoyl-[acp] is reduced by a NADH driven enoyl-[acp] reductase resulting in a 2,3,4-saturated fatty acyl-[acp]. This product then reacts with malonyl-[acp] through KASI and KASII resulting in a holo-acyl carrier protein and a 3- oxoacyl-[acp]. Trans-delta2 decenoyl-[acp] reacts with a 3-hydroxydecanoyl-[acp] dehydrase producing a cis-delta 3-decenoyl-ACP. This product then reacts with KASI to produce a 3-oxo-cis-delta5-dodecenoyl-[acp], which in turn is reduced by a NADPH driven 3-oxoacyl-[acp] resulting in a 3R-hydroxy cis delta5-dodecenoyl-acp. This product is dehydrated by a (3R)-hydroxymyristoyl-[acp] dehydratase resulting in a trans-delta 3- cis-delta 5-dodecenoyl-[acp] which in turn is reduced by a NADH driven enoyl-[acp] reductase resulting in a cis-delta5-dodecenoyl-acp which becomes a metabolite of fatty acid metabolism